Inositol phosphate metabolism in Alistipes finegoldii (strain DSM 17242 / JCM 16770 / AHN 2437 / CCUG 46020 / CIP 107999)
Subsystem of Path2Models BMID000000142574, a genome-scale metabolic model of Alistipes finegoldii (strain DSM 17242 / JCM 16770 / AHN 2437 / CCUG 46020 / CIP 107999). It holds 4 reactions and 2 genes.
The model assigns no subsystems; reactions are grouped by the KEGG pathway of their KEGG reaction, so a group may be only a fragment of its pathway. Arrows are two-way because the pipeline did not curate directions.

- glycerone phosphate <-> D-glyceraldehyde 3-phosphate in the intracellular. D-glyceraldehyde-3-phosphate aldose-ketose-isomerase (EC 5.3.1.1), encoded by Alfi_1746.
- H2O + 1D-myo-inositol 3-phosphate(2-) <-> myo-inositol + phosphate in the intracellular. 1D-myo-Inositol 3-phosphate phosphohydrolase (EC 3.1.3.25), encoded by Alfi_3094.
- H2O + 1D-myo-inositol 4-phosphate(2-) <-> myo-inositol + phosphate in the intracellular. 1D-myo-Inositol 4-phosphate phosphohydrolase (EC 3.1.3.25), encoded by Alfi_3094.
- H2O + 1D-myo-inositol 1-phosphate(2-) <-> myo-inositol + phosphate in the intracellular. 1D-myo-Inositol 1-phosphate phosphohydrolase (EC 3.1.3.25), encoded by Alfi_3094.